Drug metabolism - cytochrome P450 in Anaplasma phagocytophilum str. HGE2
Subsystem of 1359159.3 (emmamglass/Bacterial_Pathogens_GENRE_Database), a genome-scale metabolic model of Anaplasma phagocytophilum str. HGE2. It holds 6 reactions and 2 genes.
The model file names no subsystems; reactions are grouped by the subsystem or pathway that their identifiers have in BiGG, VMH, KEGG or MetaCyc, so a group may be only a fragment of its pathway.
The model names genes by KEGG entries, such as halc:EY643_07630. These are probably homologs, not this organism's own genes.

- Demethylcitalopram + H2O + O2 => Methanamine + Citalopram aldehyde + H2O2 in the cytosol. Demethylcitalopram:Oxygen Oxidoreductase(Deaminating)(Flavin-Containing) (EC 1.4.3.4), encoded by halc:EY643_07630.
- Citalopram + H2O + O2 <=> (CH3)2NH + H2O2 + Citalopram aldehyde in the cytosol. Citalopram:oxygen oxidoreductase(deaminating)(flavin-containing) (EC 1.4.3.4), encoded by halc:EY643_07630.
- Didemethylcitalopram + H2O + O2 => NH3 + H2O2 + Citalopram aldehyde in the cytosol. Didemethylcitalopram:Oxygen Oxidoreductase(Deaminating)(Flavin-Containing) (EC 1.4.3.4), encoded by halc:EY643_07630.
- 2-Phenyl-1,3-propanediol monocarbamate + NAD <=> 3-Carbamoyl-2-phenylpropionaldehyde + NADH + H+ in the cytosol. 2-phenyl-1,3-propanediol monocarbamate:NAD+ oxidoreductase (EC 1.1.1.1), encoded by soh:D1869_14695.
- 4-Hydroxy-5-phenyltetrahydro-1,3-oxazin-2-one + NAD => 5-Phenyl-1,3-oxazinane-2,4-dione + NADH + H+ in the cytosol. 4-hydroxy-5-phenyltetrahydro-1,3-oxazin-2-one:NAD+ oxidoreductase (EC 1.1.1.1), encoded by soh:D1869_14695.
- Aldophosphamide + NADH + H+ <=> Alcophosphamide + NAD in the cytosol. alcophosphamide:NAD+ oxidoreductase (EC 1.1.1.1), encoded by soh:D1869_14695.